AGORA2 Escherichia coli DEC11D: CoA synthesis
Organism: Escherichia coli DEC11D
13 reactions and 11 genes.

1. ATP:Pantothenate 4-Phosphotransferase, EC 2.7.1.33
   ATP + pantetheine <-> ADP + H+ + Pantetheine 4-phosphate  (cytosol)
   Genes: 868189.3.4090_7.peg

2. Phosphopantetheine Adenylyltransferase (Ec 2.7.7.3)
   ATP + H+ + Pantetheine 4-phosphate -> Dephospho-CoA + Diphosphate  (cytosol)
   Genes: 868189.3.4467_15.peg

3. Dephospho Coenzyme A Kinase, EC 2.7.1.24
   ATP + Dephospho-CoA -> ADP + CoA + H+  (cytosol)
   Genes: 868189.3.479_12.peg

4. 2 dehydropantoate formaldehyde lyase 3 methyl 2 oxobutanoate forming
   2-Dehydropantoate <-> 3-methyl-2-oxobutanoate + formaldehyde  (cytosol)
   Genes: BE97_RS01835

5. 3-methyl-2-oxobutanoate hydroxymethyltransferase, EC 2.1.2.11
   3-methyl-2-oxobutanoate + H2O + 5,10-Methylenetetrahydrofolate -> 2-Dehydropantoate + 5,6,7,8-Tetrahydrofolate  (cytosol)
   Genes: 868189.3.510.peg

6. 2-dehydropantoate 2-reductase, EC 1.1.1.169
   2-Dehydropantoate + H+ + NADPH -> NADP+ + (R)-Pantoate  (cytosol)
   Genes: 868189.3.811.peg

7. pantothenate synthase, EC 6.3.2.1
   beta-alanine + ATP + (R)-Pantoate -> AMP + H+ + (R)-Pantothenate + Diphosphate  (cytosol)
   Genes: 868189.3.509.peg

8. Pantothenate Kinase, EC 2.7.1.33
   ATP + (R)-Pantothenate -> D-4-Phosphopantothenate + ADP + H+  (cytosol)
   Genes: 868189.3.4090_7.peg

9. Phosphopantothenate-Cysteine Ligase, EC 6.3.2.-, 6.3.2.5
   D-4-Phosphopantothenate + ATP + L-cysteine -> N-((R)-4-Phosphopantothenoyl)-L-cysteine + AMP + H+ + Diphosphate  (cytosol)
   Genes: BE97_RS03870

10. Phosphopantothenoylcysteine Decarboxylase, EC 4.1.1.36
   N-((R)-4-Phosphopantothenoyl)-L-cysteine + H+ -> CO2 + Pantetheine 4-phosphate  (cytosol)
   Genes: 868189.3.4472.peg

11. (R)-4-Phosphopantothenate:L-Cysteine Ligase Ec:6.3.2.5
   D-4-Phosphopantothenate + CTP + L-cysteine -> N-((R)-4-Phosphopantothenoyl)-L-cysteine + CMP + H+ + Diphosphate  (cytosol)
   Genes: 868189.3.4472.peg

12. acyl-carrier protein synthase, EC 2.7.8.7
   apoprotein + CoA -> acyl carrier protein + H+ + adenosine 3,5-bismonophosphate(4-)  (cytosol)
   Genes: BE97_RS09380

13. [acyl-carrier-protein] phosphodiesterase, EC 3.1.4.14
   acyl carrier protein + H2O -> apoprotein + H+ + Pantetheine 4-phosphate  (cytosol)
   Genes: BE97_RS20695

Genes: BE97_RS01835, BE97_RS09380, BE97_RS20695, 868189.3.479_12.peg, 868189.3.811.peg, 868189.3.510.peg, 868189.3.509.peg, 868189.3.4090_7.peg, 868189.3.4472.peg, BE97_RS03870, 868189.3.4467_15.peg